One subsystem of Latilactobacillus_curvatus_ELA214117_testmultiplegenomes (TheMEMOLab/SalmonMicrobialGenomeAtlas_SMGA), a genome-scale metabolic model of Latilactobacillus curvatus: 3 reactions and 3 genes.
The model file names no subsystems; reactions are grouped by the subsystem or pathway that their identifiers have in BiGG, VMH, KEGG or MetaCyc, so a group may be only a fragment of its pathway.

- L-Glutamate <=> D-Glutamate in the cytosol. glutamate racemase (EC 5.1.1.3), encoded by Latilactobacillus_curvatus_ELA214117__testmultiplegenomes.RAST.CDS.1225.
- ATP + D-Glutamate + UDP-N-acetylmuramoyl-L-alanine => ADP + Phosphate + H+ + UDP-N-acetylmuramoyl-L-alanyl-D-glutamate in the cytosol. UDP N acetylmuramoyl L alanine D glutamate ligaseADP forming (EC 6.3.2.9), encoded by Latilactobacillus_curvatus_ELA214117__testmultiplegenomes.RAST.CDS.38.
- ATP + L-Alanine + UDP-N-acetylmuramate => ADP + Phosphate + H+ + UDP-N-acetylmuramoyl-L-alanine in the cytosol. UDP N acetylmuramate L alanine ligase ADP forming (EC 6.3.2.8), encoded by Latilactobacillus_curvatus_ELA214117__testmultiplegenomes.RAST.CDS.195.

Genes: Latilactobacillus_curvatus_ELA214117__testmultiplegenomes.RAST.CDS.1225, Latilactobacillus_curvatus_ELA214117__testmultiplegenomes.RAST.CDS.38, Latilactobacillus_curvatus_ELA214117__testmultiplegenomes.RAST.CDS.195

Subsystem: D-Glutamine and D-glutamate metabolism